SRR9275458.asm1 (Gibbons-Lab/2021_microbiome_course_data): Sulfur metabolism
Organism: an organism or community that the file does not name
4 reactions.
The model file names no subsystems; reactions are grouped by the subsystem or pathway that their identifiers have in BiGG, VMH, KEGG or MetaCyc, so a group may be only a fragment of its pathway.

- Reduced FMN + O2 + Taurine => Aminoacetaldehyde + FMN C17H19N4O9P + H2O + H+ + Sulfite in the cytosol. FMNH2 dependent monooxygenase, no gene assigned. MetaNetX MNXR99498.
- Aminoacetaldehyde + H2O + NAD+ <=> Glycine + 2 H+ + NADH in the cytosol. Aminoacetaldehyde oxidation, no gene assigned. MetaNetX MNXR95752.
- Methanethiol + 3 H2O + 3 NADP+ <=> 4 H+ + Methanesulfonate + 3 NADPH in the cytosol. Metanesulfonate reductase  NADPH2 (EC 1.8.2.2), no gene assigned. MetaNetX MNXR101743.
- 2 H+ + Adenosine 3',5'-bisphosphate + Sulfate <=> H2O + 3'-Phosphoadenylyl sulfate in the cytosol. PAPSSH (EC 3.6.2.2), no gene assigned. Rhea 11232, 11233; KEGG R00507; MetaNetX MNXR102378.